One subsystem of PlantCoreMetabolism v2.0.0 (cropsinsilico/tissue-specific-FBA-models), a genome-scale metabolic model of an organism or community that the file does not name: 13 reactions.

1. HOMOCYSMETB12-RXN:5-methyltetrahydrofolate--homocysteine S-methyltransferase, EC 2.1.1.13
   5-METHYL-THF + HOMO-CYS → L-Methionine + Tetrahydrofolate  (plastid)

2. FORMATETHFLIG-RXN:Formate--tetrahydrofolate ligase, EC 6.3.4.3
   0.1 aATP [plastid] + Tetrahydrofolate [plastid] + 0.9 ATP [plastid] + Formate [plastid] + 0.4 H+ [plastid] → 10-FORMYL-THF [plastid] + 0.2 aADP [plastid] + 0.7 Pi [cytoplasm] + 0.3 aPi [cytoplasm] + 0.8 ADP [plastid]

3. FORMYLTHFDEFORMYL-RXN:Formyltetrahydrofolate deformylase, EC 3.5.1.10
   H2O + 10-FORMYL-THF → Tetrahydrofolate + H+ + Formate  (plastid)

4. GLYOHMETRANS-RXN:NIL, EC 2.1.2.1
   Tetrahydrofolate + L-Serine ⇌ Glycine + H2O + METHYLENE-THF  (plastid)

5. HOMOCYSMETB12-RXN:5-methyltetrahydrofolate--homocysteine S-methyltransferase, EC 2.1.1.13
   5-METHYL-THF + HOMO-CYS → Tetrahydrofolate + L-Methionine  (cytoplasm)

6. GLYOHMETRANS-RXN:NIL, EC 2.1.2.1
   L-Serine + Tetrahydrofolate ⇌ Glycine + H2O + METHYLENE-THF  (cytoplasm)

7. 1.5.1.20-RXN:Methylenetetrahydrofolate reductase (NADPH)
   NADH + H+ + METHYLENE-THF → 5-METHYL-THF + NAD  (cytoplasm)

8. METHYLENETHFDEHYDROG-NADP-RXN:Methylenetetrahydrofolate dehydrogenase (NADP+), EC 1.5.1.5
   NADP + METHYLENE-THF → 5-10-METHENYL-THF + NADPH  (cytoplasm)

9. METHENYLTHFCYCLOHYDRO-RXN:Methenyltetrahydrofolate cyclohydrolase, EC 3.5.4.9
   5-10-METHENYL-THF + H2O → 10-FORMYL-THF + H+  (cytoplasm)

10. DIHYDROFOLATEREDUCT-RXN:Dihydrofolate reductase, EC 1.5.1.3
   H+ + Dihydrofolate + NADPH → Tetrahydrofolate + NADP  (mitochondrion)

11. GLYOHMETRANS-RXN:NIL, EC 2.1.2.1
   L-Serine + Tetrahydrofolate ⇌ H2O + METHYLENE-THF + Glycine  (mitochondrion)

12. GCVMULTI-RXN:NIL
   Glycine + NAD + Tetrahydrofolate → CARBON-DIOXIDE + METHYLENE-THF + NADH + NH3  (mitochondrion)

13. THYMIDYLATESYN-RXN:Thymidylate synthase, EC 2.1.1.45
   METHYLENE-THF + dUMP → dTMP + Dihydrofolate  (mitochondrion)

Subsystem: formylTHFbiosynthesisI